One subsystem of AGORA2 Bacteroides fragilis CL03T12C07, a genome-scale metabolic model of Bacteroides fragilis CL03T12C07, version 2.01: 11 reactions and 16 genes.

1. 2-oxosuccinamate amidohydrolase
   2-Oxosuccinamate + H2O <-> Ammonium + Oxaloacetate  (cytosol)
   Genes: HMPREF1067_RS14280

2. Aspartate Transaminase, EC 2.6.1.1
   2-Oxoglutarate + L-aspartate <-> L-glutamate + Oxaloacetate  (cytosol)
   Genes: 997879.3.1096.peg or 997879.3.2881.peg or 997879.3.3233.peg or 997879.3.410.peg

3. L-alanine dehydrogenase, EC 1.4.1.1
   L-alanine + H2O + NAD+ -> H+ + NADH + Ammonium + Pyruvate  (cytosol)
   Genes: 997879.3.4036.peg

4. Alanine Racemase, EC 5.1.1.1
   L-alanine <-> D-alanine  (cytosol)
   Genes: 997879.3.1453.peg

5. D-alanine--D-alanine ligase (EC 6.3.2.4)
   2 D-alanine + ATP -> ADP + D-Alanyl-D-alanine + H+ + phosphate  (cytosol)

6. Argininosuccinate Lyase, EC 4.3.2.1
   N(omega)-(L-Arginino)succinate <-> L-arginine + Fumarate  (cytosol)
   Genes: 997879.3.1024_26.peg or 997879.3.53_25.peg

7. Argininosuccinate Synthase, EC 6.3.4.5
   L-aspartate + ATP + L-citrulline -> AMP + N(omega)-(L-Arginino)succinate + H+ + Diphosphate  (cytosol)
   Genes: 997879.3.1033_23.peg

8. Asparagine Synthase (Glutamine-Hydrolysing), EC 6.3.5.4
   L-aspartate + ATP + L-glutamine + H2O -> AMP + L-asparagine + L-glutamate + H+ + Diphosphate  (cytosol)
   Genes: 997879.3.3715_11.peg

9. L-Asparagine Amidohydrolase / Cyanoamino Acid Metabolism / Nitrogen Metabolism Ec:3.5.1.1 Ec:3.5.1.38
   L-asparagine + H2O -> L-aspartate + Ammonium  (cytosol)
   Genes: 997879.3.264_15.peg or 997879.3.3736_16.peg

10. asparagine synthetase, EC 6.3.1.1
   L-aspartate + ATP + Ammonium -> AMP + L-asparagine + H+ + Diphosphate  (cytosol)
   Genes: 997879.3.2752.peg

11. L-aspartase, EC 4.3.1.1
   L-aspartate -> Fumarate + Ammonium  (cytosol)
   Genes: WP_005791488.1 or HMPREF1067_RS19780

Genes: HMPREF1067_RS14280, 997879.3.4036.peg, 997879.3.1453.peg, 997879.3.1024_26.peg, 997879.3.53_25.peg, 997879.3.1033_23.peg, 997879.3.3715_11.peg, 997879.3.2752.peg, WP_005791488.1, HMPREF1067_RS19780, 997879.3.1096.peg, 997879.3.2881.peg, 997879.3.3233.peg, 997879.3.410.peg, 997879.3.264_15.peg, 997879.3.3736_16.peg

Subsystem: Alanine and aspartate metabolism